One subsystem of . (ModelSEED/MicrobiomeNotebooks), a genome-scale metabolic model of Akkermansia muciniphila: 8 reactions and 2 genes.
The model file names no subsystems; reactions are grouped by the subsystem or pathway that their identifiers have in BiGG, VMH, KEGG or MetaCyc, so a group may be only a fragment of its pathway.

1. sn-Glycerol-3-phosphate:NADP+ 2-oxidoreductase, EC 1.1.1.94
   NADP + Glycerol-3-phosphate <=> NADPH + H+ + Glycerone-phosphate  (cytosol)
   Genes: IKGMED_04115

2. sn-Glycerol-3-phosphate:NAD+ 2-oxidoreductase, EC 1.1.1.8, 1.1.1.94
   NAD + Glycerol-3-phosphate <=> NADH + H+ + Glycerone-phosphate  (cytosol)
   Genes: IKGMED_04115

3. CTP:sn-glycerol-3-phosphate cytidylyltransferase, EC 2.7.7.39
   CTP + Glycerol-3-phosphate => PPi + CDPglycerol  (cytosol)
   Genes: IKGMED_09020

4. Geranylgeranyl diphosphate:sn-glyceryl phosphate geranylgeranyltransferase, EC 2.5.1.41
   Glycerol-3-phosphate + Geranylgeranyl diphosphate => sn-3-O-(Geranylgeranyl)glycerol 1-phosphate + PPi  (cytosol)

5. Geranylgeranyl diphosphate:sn-3-O-(geranylgeranyl)glycerol 1-phosphate geranylgeranyltransferase, EC 2.5.1.42
   Geranylgeranyl diphosphate + sn-3-O-(Geranylgeranyl)glycerol 1-phosphate => 2,3-Bis-O-(geranylgeranyl)glycerol 1-phosphate + PPi + H+  (cytosol)

6. CTP:2,3-bis-O-(geranylgeranyl)-sn-glycerol-1-phosphatecytidylyltransferase, EC 2.7.7.67
   CTP + 2,3-Bis-O-(geranylgeranyl)glycerol 1-phosphate => PPi + CDP-2,3-bis-O-(geranylgeranyl)-sn-glycerol  (cytosol)

7. CDP-2,3-bis-O-(geranylgeranyl)-sn-glycerol:L-serine 2,3-bis-O-(geranylgeranyl)-sn-glycerol phosphotransferase, EC 2.7.8.38
   CDP-2,3-bis-O-(geranylgeranyl)-sn-glycerol + L-Serine => CMP + H+ + (2S,8S,12E,16E,20E)-2-azaniumyl-13,17,21,25-tetramethyl-5-oxido-8-{[(2E,6E,10E)-3,7,11,15-tetramethylhexadeca-2,6,10,14-tetraen-1-yl]oxy}-4,6,10-trioxa-5-phosphahexacosa-12,16,20,24-tetraen-1-oate 5-oxide  (cytosol)

8. 2,3-bis-(O-phytany)l-sn-glycerol 1-phosphate:NAD+ oxidoreductase, EC 1.3.1.101
   8 NADH + 8 H+ + 2,3-Bis-O-(geranylgeranyl)glycerol 1-phosphate => 8 NAD + (2S)-2,3-bis{[(3R,7R,11R)-3,7,11,15-tetramethylhexadecyl]oxy}propyl phosphate  (cytosol)

Subsystem: Glycerophospholipid metabolism